# Folate transport and metabolism - Lactococcus lactis subsp. cremoris UC509.9
KEGG pathway lli04981
Organism: Lactococcus lactis subsp. cremoris UC509.9 (Prokaryotes > Bacteria > Bacilli > Lactococcus)
The steps and any description are KEGG's general ones. This genome's genes are matched to them by orthology.
Class: Organismal Systems > Digestive system

[Genes]
- uc509_0162: 5-formyltetrahydrofolate cyclo-ligase family protein [K01934; EC 6.3.3.2]
- dfrA (uc509_1165): Dihydrofolate reductase [K00287; EC 1.5.1.3]
- glyA (uc509_0602): serine hydroxymethyltransferase [K00600; EC 2.1.2.1]
- thyA (uc509_1494): thymidylate synthase [K00560; EC 2.1.1.45]
